Lactobacillus rhamnosus strain 390_LRHA (Tjmoutinho/Lactobacillus): Drug metabolism - cytochrome P450
Organism: Lacticaseibacillus rhamnosus
3 reactions and 2 genes.
The model file names no subsystems; reactions are grouped by the subsystem or pathway that their identifiers have in BiGG, VMH, KEGG or MetaCyc, so a group may be only a fragment of its pathway.

1. 4-hydroxy-5-phenyltetrahydro-1,3-oxazin-2-one:NAD+ oxidoreductase (rxn11838_c), EC 1.1.1.1
   NAD + 4-Hydroxy-5-phenyltetrahydro-1,3-oxazin-2-one <=> NADH + H+ + 5-Phenyl-1,3-oxazinane-2,4-dione  (cytosol)
   Genes: 47715__SBML_DOTjSBML_DOT__peg_._1226 or 47715__SBML_DOTjSBML_DOT__peg_._3021

2. alcophosphamide:NAD+ oxidoreductase (rxn11809_c), EC 1.1.1.1
   NADH + H+ + Aldophosphamide <=> NAD + Alcophosphamide  (cytosol)
   Genes: 47715__SBML_DOTjSBML_DOT__peg_._1226 or 47715__SBML_DOTjSBML_DOT__peg_._3021

3. 2-phenyl-1,3-propanediol monocarbamate:NAD+ oxidoreductase (rxn11834_c), EC 1.1.1.1
   NAD + 2-Phenyl-1,3-propanediol monocarbamate <=> NADH + H+ + 3-Carbamoyl-2-phenylpropionaldehyde  (cytosol)
   Genes: 47715__SBML_DOTjSBML_DOT__peg_._1226 or 47715__SBML_DOTjSBML_DOT__peg_._3021

Genes: 47715__SBML_DOTjSBML_DOT__peg_._1226, 47715__SBML_DOTjSBML_DOT__peg_._3021